AGORA2 Clostridium massilioamazoniensis ND2: Alanine and aspartate metabolism
Organism: Clostridium massilioamazoniensis ND2
8 reactions and 11 genes.

- L-alanine + glyoxylate -> Glycine + Pyruvate in the cytosol. Alanine glyoxylate aminotransferase (irreversible) (EC 2.6.1.44), encoded by unknown gene and Clostridium_massilioamazoniensis_ND2.RAST.CDS.3480. MetaNetX MNXR574.
- L-alanine <-> D-alanine in the cytosol. Alanine Racemase (EC 5.1.1.1), encoded by Clostridium_massilioamazoniensis_ND2.RAST.CDS.533 or Clostridium_massilioamazoniensis_ND2.RAST.CDS.2260. Rhea 20252; KEGG R00401; MetaNetX MNXR95693.
- 2 D-alanine + ATP -> ADP + D-Alanyl-D-alanine + H+ + phosphate in the cytosol. D-alanine--D-alanine ligase (EC 6.3.2.4), no gene assigned. MetaNetX MNXR614.
- N(omega)-(L-Arginino)succinate <-> L-arginine + Fumarate in the cytosol. Argininosuccinate Lyase (EC 4.3.2.1), encoded by Clostridium_massilioamazoniensis_ND2.RAST.CDS.1955. Rhea 24023; KEGG R01086; MetaNetX MNXR95948.
- L-aspartate + ATP + L-citrulline -> AMP + N(omega)-(L-Arginino)succinate + H+ + Diphosphate in the cytosol. Argininosuccinate Synthase (EC 6.3.4.5), encoded by Clostridium_massilioamazoniensis_ND2.RAST.CDS.1954. Rhea 10935; KEGG R01954; MetaNetX MNXR95949.
- L-aspartate + ATP + Ammonium -> AMP + L-asparagine + H+ + Diphosphate in the cytosol. asparagine synthetase (EC 6.3.1.1), encoded by Clostridium_massilioamazoniensis_ND2.RAST.CDS.2576. MetaNetX MNXR81756.
- L-asparagine + H2O -> L-aspartate + Ammonium in the cytosol. L-Asparagine Amidohydrolase / Cyanoamino Acid Metabolism / Nitrogen Metabolism Ec:3.5.1.1 Ec:3.5.1.38, encoded by Clostridium_massilioamazoniensis_ND2.RAST.CDS.2361. MetaNetX MNXR81754.
- 2-Oxoglutarate + L-aspartate <-> L-glutamate + Oxaloacetate in the cytosol. Aspartate Transaminase (EC 2.6.1.1), encoded by Clostridium_massilioamazoniensis_ND2.RAST.CDS.709 or Clostridium_massilioamazoniensis_ND2.RAST.CDS.2280 or Clostridium_massilioamazoniensis_ND2.RAST.CDS.1896 or Clostridium_massilioamazoniensis_ND2.RAST.CDS.2555. Rhea 21827; KEGG R00355; MetaNetX MNXR96079.

Genes: Clostridium_massilioamazoniensis_ND2.RAST.CDS.3480, Clostridium_massilioamazoniensis_ND2.RAST.CDS.533, Clostridium_massilioamazoniensis_ND2.RAST.CDS.2260, Clostridium_massilioamazoniensis_ND2.RAST.CDS.1955, Clostridium_massilioamazoniensis_ND2.RAST.CDS.1954, Clostridium_massilioamazoniensis_ND2.RAST.CDS.2576, Clostridium_massilioamazoniensis_ND2.RAST.CDS.709, Clostridium_massilioamazoniensis_ND2.RAST.CDS.2280, Clostridium_massilioamazoniensis_ND2.RAST.CDS.1896, Clostridium_massilioamazoniensis_ND2.RAST.CDS.2555, Clostridium_massilioamazoniensis_ND2.RAST.CDS.2361